One subsystem of AGORA2 Robinsoniella nov ERR2221391, a genome-scale metabolic model of Robinsoniella nov ERR2221391, version 2.01: 9 reactions and 9 genes.

1. 3,4-Dihydroxy-2-butanone-4-phosphate synthase, EC 4.1.99.12
   D-ribulose 5-phosphate(2-) → 3,4-dihydroxy-2-butanone 4-phosphate + Formate + proton  (cytosol)
   Genes: ERR2221391.contigs.RAST.CDS.1040 and ERR2221391.contigs.RAST.CDS.1040

2. riboflavin synthase, EC 2.5.1.9
   4-(1-D-Ribitylamino)-5-aminouracil + 3,4-dihydroxy-2-butanone 4-phosphate → 6,7-Dimethyl-8-(1-D-ribityl)lumazine + 2 Water + hydrogenphosphate  (cytosol)
   Genes: ERR2221391.contigs.RAST.CDS.1041

3. riboflavin synthase, EC 2.5.1.9
   2 6,7-Dimethyl-8-(1-D-ribityl)lumazine → 4-(1-D-Ribitylamino)-5-aminouracil + Riboflavin  (cytosol)
   Genes: ERR2221391.contigs.RAST.CDS.1039

4. Riboflavin Kinase, EC 2.7.1.26
   ATP + Riboflavin → ADP + FMN + proton  (cytosol)
   Genes: ERR2221391.contigs.RAST.CDS.2730 and ERR2221391.contigs.RAST.CDS.2730

5. FMN Adenylyltransferase, EC 2.7.7.2
   ATP + FMN + proton → Flavin adenine dinucleotide oxidized + Diphosphate  (cytosol)
   Genes: ERR2221391.contigs.RAST.CDS.2730 and ERR2221391.contigs.RAST.CDS.2730

6. GTP cyclohydrolase II, EC 3.5.4.25
   GTP + 3 Water → 2,5-Diamino-6-hydroxy-4-(5-phosphoribosylamino)-pyrimidine + Formate + 2 proton + Diphosphate  (cytosol)
   Genes: ERR2221391.contigs.RAST.CDS.1040

7. diaminohydroxyphosphoribosylaminopyrimidine deaminase, EC 3.5.4.26
   2,5-Diamino-6-hydroxy-4-(5-phosphoribosylamino)-pyrimidine + Water + proton → 5-Amino-6-(5-phosphoribosylamino)uracil + Ammonium  (cytosol)
   Genes: ERR2221391.contigs.RAST.CDS.1038 and ERR2221391.contigs.RAST.CDS.1038

8. 5-amino-6-(5-phosphoribosylamino)uracil reductase, EC 1.1.1.193
   5-Amino-6-(5-phosphoribosylamino)uracil + proton + Nicotinamide adenine dinucleotide phosphate - reduced → 5-Amino-6-(5-phosphoribitylamino)uracil + Nicotinamide adenine dinucleotide phosphate  (cytosol)
   Genes: ERR2221391.contigs.RAST.CDS.1038

9. GTP diphosphokinase, EC 2.7.6.5
   ATP + GTP → AMP + Guanosine 3-diphosphate 5-triphosphate + proton  (cytosol)
   Genes: ERR2221391.contigs.RAST.CDS.690 or (ERR2221391.contigs.RAST.CDS.1530 or ERR2221391.contigs.RAST.CDS.617 or ERR2221391.contigs.RAST.CDS.2842)

Subsystem: Vitamin B2 metabolism